Vitamin B6 metabolism in Streptococcus thermophilus (strain ND03)
Subsystem of Path2Models BMID000000142282, a genome-scale metabolic model of Streptococcus thermophilus (strain ND03). It holds 8 reactions and 3 genes.
The model assigns no subsystems; reactions are grouped by the KEGG pathway of their KEGG reaction, so a group may be only a fragment of its pathway. Arrows are two-way because the pipeline did not curate directions.

reaction | equation | compartment | EC | gene rule | PMID
MNXR4534_i: ATP:pyridoxal 5'-phosphotransferase | H(+) + pyridoxamine 5'-phosphate(1-) + ADP <-> ATP + pyridoxaminium(1+) | intracellular | 2.7.1.35 | STND_0124 | -
MNXR3064_i: pyridoxamine-5'-phosphate phosphohydrolase | H2O + pyridoxamine 5'-phosphate(1-) <-> pyridoxaminium(1+) + phosphate | intracellular | 3.1.3.74 | STND_0124 | -
MNXR4539_i: ATP:pyridoxine 5'-phosphotransferase | H(+) + pyridoxine 5'-phosphate(2-) + ADP <-> ATP + pyridoxine | intracellular | 2.7.1.-, 2.7.1.35 | STND_0124 | -
MNXR4141_i: pyridoxine-5'-phosphate phosphohydrolase | H2O + pyridoxine 5'-phosphate(2-) <-> pyridoxine + phosphate | intracellular | 3.1.3.74 | STND_0124 | -
MNXR239_i: O-Phospho-4-hydroxy-L-threonine phospho-lyase (adding water) | H2O + 4-(phosphonooxy)-L-threonine <-> 4-hydroxy-L-threonine + phosphate | intracellular | 4.2.3.1 | STND_1818 | -
MNXR32039_i: O-Phospho-4-hydroxy-L-threonine:2-oxoglutarate aminotransferase | 2-oxoglutarate + 4-(phosphonooxy)-L-threonine <-> (R)-3-hydroxy-2-oxo-4-(phosphonatoooxy)butanoate + L-glutamate | intracellular | 2.6.1.52 | STND_1463 | -
MNXR4538_i: ATP:pyridoxal 5'-phosphotransferase | H(+) + pyridoxal 5'-phosphate + ADP <-> ATP + pyridoxal | intracellular | 2.7.1.35 | STND_0124 | -
MNXR4543_i: pyridoxal-5'-phosphate phosphohydrolase | pyridoxal + phosphate <-> pyridoxal 5'-phosphate + H2O | intracellular | 3.1.3.74 | STND_0124 | -

Genes: STND_0124, STND_1818, STND_1463